mycoides_protein (tomstoten/bionetwork_project): Vitamin B6 metabolism
Organism: an organism or community that the file does not name
3 reactions and 1 gene.
The model file names no subsystems; reactions are grouped by the subsystem or pathway that their identifiers have in BiGG, VMH, KEGG or MetaCyc, so a group may be only a fragment of its pathway.
Identifiers like dps:DP1605 are KEGG genes, often of other species, which seem to stand in for this genome's matching genes.

reaction | equation | compartment | EC | gene rule | PMID
pyridoxine 5'-phosphate synthase | 3-Amino-2-oxopropyl phosphate + 1-deoxy-D-xylulose5-phosphate → Pyridoxine phosphate + 2 H2O + Phosphate + H+ | cytosol | 2.6.99.2 | dps:DP1605 | -
pyridoxal-5'-phosphate phosphohydrolase | Pyridoxal phosphate + H2O → Pyridoxal + Phosphate | cytosol | 3.1.3.74 | - | -
Pyridoxine:NADP+ 4-oxidoreductase | Pyridoxol + NADP ⇌ NADPH + H+ + Pyridoxal | cytosol | 1.1.1.65 | - | -